One subsystem of 1262770.0 (lanl/friendlyNets), a genome-scale metabolic model of Clostridium sp. CAG:1024: 5 reactions and 3 genes.
The model file names no subsystems; reactions are grouped by the subsystem or pathway that their identifiers have in BiGG, VMH, KEGG or MetaCyc, so a group may be only a fragment of its pathway.

- Ala-Ala + UDP-N-acetylmuramoyl-L-alanyl-gamma-D-glutamyl-L-lysine + ATP => ADP + Phosphate + H+ + UDPMurAc(oyl-L-Ala-D-gamma-Glu-L-Lys-D-Ala-D-Ala) in the cytosol. UDP-N-acetylmuramoyl-L-alanyl-D-glutamyl-L-lysine:alanyl-D-alanine (EC 6.3.2.10), encoded by CCX41540.1.
- Undecaprenylphosphate + UDPMurAc(oyl-L-Ala-D-gamma-Glu-L-Lys-D-Ala-D-Ala) <=> MurAc(oyl-L-Ala-D-gamma-Glu-L-Lys-D-Ala-D-Ala)-diphospho- undecaprenol + UMP in the cytosol. UDPMurAc(oyl-L-Ala-D-gamma-Glu-L-Lys-D-Ala-D-Ala):undecaprenyl-phosphate phospho-N-acetylmuramoyl-pentapeptide-transferase (EC 2.7.8.13), encoded by CCX42573.1.
- UDP-N-acetylmuramoyl-L-alanyl-D-glutamyl-6-carboxy-L-lysyl-D-alanyl- D-alanine + Undecaprenylphosphate <=> Undecaprenyl-diphospho-N-acetylmuramoyl-L-alanyl-D-glutamyl-meso-2-6-diaminopimeloyl-D-alanyl-D-alanine + UMP in the cytosol. UDP-N-acetylmuramoyl-L-alanyl-gamma-D-glutamyl-meso-2,6-diaminopimeloyl-D-alanyl-D-alanine:undecaprenyl-phosphate phospho-N-acetylmuramoyl-pentapeptide-transferase (EC 2.7.8.13), encoded by CCX42573.1.
- UDP-N-acetylglucosamine + Undecaprenyl-diphospho-N-acetylmuramoyl-L-alanyl-D-glutamyl-meso-2-6-diaminopimeloyl-D-alanyl-D-alanine => UDP + Undecaprenyl-diphospho-N-acetylmuramoyl--N-acetylglucosamine-L-ala-D-glu-meso-2-6-diaminopimeloyl-D-ala-D-ala in the cytosol. UDP-N-acetyl-D-glucosamine:undecaprenyl-diphospho-N-acetylmuramoyl-L-alanyl-gamma-D-glutamyl-meso-2,6-diaminopimeloyl-D-alanyl-D-alanine 4-beta-N-acetylglucosaminlytransferase (EC 2.4.1.227), no gene assigned.
- H2O + Bactoprenyl diphosphate => Phosphate + 2 H+ + Undecaprenylphosphate in the cytosol. Undecaprenyl-diphosphate phosphohydrolase (EC 3.6.1.27), encoded by CCX42848.1.

Subsystem: Peptidoglycan biosynthesis